AGORA2 Bacteroidales nov ERR2221200: Pentose and glucuronate interconversions
Organism: Bacteroidales nov ERR2221200
8 reactions and 7 genes.

- D-ribulose 5-phosphate(2-) ⇌ D-Arabinose 5-phosphate in the cytosol. arabinose-5-phosphate isomerase (EC 5.3.1.13), encoded by ERR2221200.contigs.RAST.CDS.1871. MetaNetX MNXR300.
- D-glucuronate ⇌ D-Fructuronate in the cytosol. glucuronate isomerase (D-glucuronate) (EC 5.3.1.12), encoded by ERR2221200.contigs.RAST.CDS.1262. MetaNetX MNXR2849.
- D-Mannonate + NAD+ ⇌ D-Fructuronate + H+ + NADH in the cytosol. Mannonate oxidoreductase (EC 1.1.1.57), encoded by ERR2221200.contigs.RAST.CDS.1437. MetaNetX MNXR3421.
- D-Galacturonate ⇌ D-Tagaturonate in the cytosol. glucuronate isomerase (D-galacturonate) (EC 5.3.1.12), encoded by ERR2221200.contigs.RAST.CDS.1262. MetaNetX MNXR84894.
- D-Altronate + NAD+ ⇌ H+ + NADH + D-Tagaturonate in the cytosol. tagaturonate reductase (EC 1.1.1.58), encoded by ERR2221200.contigs.RAST.CDS.1264. MetaNetX MNXR4977.
- D-Mannonate → 2-Dehydro-3-deoxy-D-gluconate + H2O in the cytosol. D-mannonate hydrolyase (EC 4.2.1.8), encoded by ERR2221200.contigs.RAST.CDS.1438. MetaNetX MNXR3617.
- 2-Dehydro-3-deoxy-D-gluconate + ATP → 2-Dehydro-3-deoxy-D-gluconate 6-phosphate + ADP + H+ in the cytosol. 2-dehydro-3-deoxygluconokinase (EC 2.7.1.178, 2.7.1.45), encoded by ERR2221200.contigs.RAST.CDS.2219.
- aldehydo-D-xylose ⇌ D-xylulose in the cytosol. xylose isomerase (EC 5.3.1.5), encoded by ERR2221200.contigs.RAST.CDS.2579. MetaNetX MNXR93714.